filtered-Reactions.tbl (DriesClose/Validation-PaRMMoSaHN): mycolate biosynthesis
Organism: an organism or community that the file does not name
51 reactions and 7 genes.

- H+ + NADH + But-2-enoyl-[acyl-carrier protein] → NAD + Butyryl-ACP in the cytosol. Butyryl-[acyl-carrier protein]:malonyl-CoA C-acyltransferase(decarboxylating, oxoacyl- and enoyl-reducing) (EC 1.3.1.9), encoded by HFBJIN_05815 or HFBJIN_05820. KEGG R04429; MetaNetX MNXR108883.
- H+ + Butyryl-ACP + Malonyl-acyl-carrierprotein- → CO2 + 3-Oxohexanoyl-[acp] + ACP in the cytosol. butyryl-[acyl-carrier protein]:malonyl-[acyl-carrier-protein] C-acyltransferase (decarboxylating) (EC 2.3.1.179, 2.3.1.41), encoded by HFBJIN_05810 or HFBJIN_05820 or HFBJIN_05830 or HFBJIN_20365. KEGG R04952; MetaNetX MNXR109245.
- NADP + D-3-Hydroxyhexanoyl-[acp] ⇌ H+ + NADPH + 3-Oxohexanoyl-[acp] in the cytosol. (3R)-3-Hydroxyhexanoyl-[acyl-carrier-protein]:NADP+ oxidoreductase (EC 2.3.1.86), encoded by HFBJIN_05820. KEGG R04953; MetaNetX MNXR94952.
- Acetyl-CoA + ACP ⇌ CoA + Acetyl-ACP in the cytosol. acetyl-CoA:[acyl-carrier-protein] S-acetyltransferase (EC 2.3.1.180), encoded by HFBJIN_05810 or HFBJIN_05820. KEGG R01624; MetaNetX MNXR95376.
- H+ + Malonyl-acyl-carrierprotein- + Acetyl-ACP → CO2 + Acetoacetyl-ACP + ACP in the cytosol. Acyl-[acyl-carrier-protein]:malonyl-[acyl-carrier-protein] C-acyltransferase (decarboxylating) (EC 2.3.1.179, 2.3.1.41), encoded by HFBJIN_05810 or HFBJIN_05820 or HFBJIN_05830 or HFBJIN_20365. KEGG R04355; MetaNetX MNXR100912.
- NADP + (R)-3-Hydroxybutanoyl-[acyl-carrier protein] ⇌ H+ + NADPH + Acetoacetyl-ACP in the cytosol. (3R)-3-Hydroxybutanoyl-[acyl-carrier protein]:NADP+ oxidoreductase (EC 2.3.1.86), encoded by HFBJIN_05820. KEGG R04533; MetaNetX MNXR94951.
- Malonyl-CoA + ACP → CoA + Malonyl-acyl-carrierprotein- in the cytosol. Malonyl-CoA:[acyl-carrier-protein] S-malonyltransferase (EC 2.3.1.39), encoded by HFBJIN_05820. KEGG R01626; MetaNetX MNXR101421.
- H+ + Octanoyl-ACP + Malonyl-acyl-carrierprotein- → CO2 + 3-oxodecanoyl-acp + ACP in the cytosol. Octanoyl-[acyl-carrier protein]:malonyl-[acyl-carrier-protein] C-acyltransferase (decarboxylating) (EC 2.3.1.179, 2.3.1.41), encoded by HFBJIN_05810 or HFBJIN_05820 or HFBJIN_05830 or HFBJIN_20365. KEGG R04960; MetaNetX MNXR109251.
- H+ + NADPH + 3-oxodecanoyl-acp → NADP + (R)-3-Hydroxydecanoyl-[acyl-carrier protein] in the cytosol. (3R)-3-Hydroxydecanoyl-[acyl-carrier-protein]:NADP+ oxidoreductase (EC 2.3.1.86), encoded by HFBJIN_05820. KEGG R04534; MetaNetX MNXR94941.
- (R)-3-Hydroxydecanoyl-[acyl-carrier protein] ⇌ H2O + (2E)-Decenoyl-[acp] in the cytosol. (3R)-3-Hydroxybutanoyl-[acyl-carrier-protein] hydro-lyase (EC 2.3.1.86), encoded by HFBJIN_05820. KEGG R04535; MetaNetX MNXR94876.
- H+ + NADH + (2E)-Decenoyl-[acp] → NAD + Decanoyl-ACP in the cytosol. Decanoyl-[acyl-carrier protein]:malonyl-CoA C-acyltransferase(decarboxylating, oxoacyl- and enoyl-reducing) (EC 1.3.1.9), encoded by HFBJIN_05815 or HFBJIN_05820. KEGG R04961; MetaNetX MNXR109252.
- H+ + Decanoyl-ACP + Malonyl-acyl-carrierprotein- → CO2 + 3-oxododecanoyl-acp + ACP in the cytosol. Decanoyl-[acyl-carrier protein]:malonyl-[acyl-carrier-protein] C-acyltransferase (decarboxylating) (EC 2.3.1.179, 2.3.1.41), encoded by HFBJIN_05810 or HFBJIN_05820 or HFBJIN_05830 or HFBJIN_20365. KEGG R04963; MetaNetX MNXR109254.
- NADP + D-3-Hydroxydodecanoyl-[acp] ⇌ H+ + NADPH + 3-oxododecanoyl-acp in the cytosol. (3R)-3-Hydroxydodecanoyl-[acyl-carrier-protein]:NADP+ oxidoreductase (EC 2.3.1.86), encoded by HFBJIN_05820. KEGG R04964; MetaNetX MNXR94942.
- H+ + Myristoyl-ACP + Malonyl-acyl-carrierprotein- → CO2 + 3-oxohexadecanoyl-acp + ACP in the cytosol. Tetradecanoyl-[acyl-carrier protein]:malonyl-[acyl-carrier-protein] C-acyltransferase (decarboxylating) (EC 2.3.1.179, 2.3.1.41), encoded by HFBJIN_05810 or HFBJIN_05820 or HFBJIN_05830 or HFBJIN_20365. KEGG R04968; MetaNetX MNXR109257.
- NADP + R-3-hydroxypalmitoyl-acyl-carrierprotein- ⇌ H+ + NADPH + 3-oxohexadecanoyl-acp in the cytosol. (3R)-3-Hydroxypalmitoyl-[acyl-carrier-protein]:NADP+ oxidoreductase (EC 2.3.1.86), encoded by HFBJIN_05820. KEGG R04543; MetaNetX MNXR94946.
- H+ + Dodecanoyl-ACP + Malonyl-acyl-carrierprotein- → CO2 + 3-oxotetradecanoyl-acp + ACP in the cytosol. dodecanoyl-[acyl-carrier-protein]:malonyl-[acyl-carrier-protein] C-acyltransferase (decarboxylating) (EC 2.3.1.179, 2.3.1.41), encoded by HFBJIN_05810 or HFBJIN_05820 or HFBJIN_05830 or HFBJIN_20365. KEGG R04726; MetaNetX MNXR109082.
- NADP + HMA ⇌ H+ + NADPH + 3-oxotetradecanoyl-acp in the cytosol. (3R)-3-Hydroxytetradecanoyl-[acyl-carrier-protein]:NADP+ oxidoreductase (EC 2.3.1.86), encoded by HFBJIN_05820. KEGG R04566; MetaNetX MNXR94944.
- H+ + Hexanoyl-ACP + Malonyl-acyl-carrierprotein- → CO2 + 3-oxooctanoyl-acp + ACP in the cytosol. hexanoyl-[acyl-carrier protein]:malonyl-[acyl-carrier-protein] C-acyltransferase (decarboxylating) (EC 2.3.1.179, 2.3.1.41), encoded by HFBJIN_05810 or HFBJIN_05820 or HFBJIN_05830 or HFBJIN_20365. KEGG R04957; MetaNetX MNXR109248.
- NADP + (R)-3-Hydroxyoctanoyl-[acyl-carrier protein] ⇌ H+ + NADPH + 3-oxooctanoyl-acp in the cytosol. (3R)-3-Hydroxyoctanoyl-[acyl-carrier-protein]:NADP+ oxidoreductase (EC 2.3.1.86), encoded by HFBJIN_05820. KEGG R04536; MetaNetX MNXR94953.
- H+ + Malonyl-acyl-carrierprotein- + cis-dec-3-enoyl-[acyl-carrier protein] → CO2 + ACP + 3-oxo-cis-dodec-5-enoyl-[acyl-carrier protein] in the cytosol. 3-oxoacyl-[acyl-carrier-protein] synthase (n-C12:1) (EC 2.3.1.179, 2.3.1.41), encoded by HFBJIN_05830 or HFBJIN_20365.
- H+ + Malonyl-acyl-carrierprotein- + cis-dodec-5-enoyl-[acyl-carrier protein] → CO2 + ACP + 3-oxo-cis-myristol-7-eoyl-[acyl-carrier protein] in the cytosol. 3-oxoacyl-[acyl-carrier-protein] synthase (n-C14:1) (EC 2.3.1.179, 2.3.1.41), encoded by HFBJIN_05830 or HFBJIN_20365.
- H+ + Malonyl-acyl-carrierprotein- + Tetradecenoyl-ACP → CO2 + ACP + 3-oxo-cis-palm-9-eoyl-[acyl-carrier protein] in the cytosol. 3-oxoacyl-[acyl-carrier-protein] synthase (n-C16:1) (EC 2.3.1.179, 2.3.1.41), encoded by HFBJIN_05830 or HFBJIN_20365.
- H+ + Malonyl-acyl-carrierprotein- + Palmitoyl-ACP → CO2 + ACP + 3-Oxooctadecanoyl-[acyl-carrier protein] in the cytosol. 3-oxoacyl-[acyl-carrier-protein] synthase (n-C18:0) (EC 2.3.1.179, 2.3.1.41), encoded by HFBJIN_05830 or HFBJIN_20365.
- H+ + Malonyl-acyl-carrierprotein- + Hexadecenoyl-ACP → CO2 + ACP + 3-oxo-cis-vacc-11-enoyl-[acyl-carrier protein] in the cytosol. 3-oxoacyl-[acyl-carrier-protein] synthase (n-C18:1) (EC 2.3.1.179, 2.3.1.41), encoded by HFBJIN_05830 or HFBJIN_20365.
- 12 H+ + 8 NADPH + 4 Malonyl-acyl-carrierprotein- + Iso-C6:0 ACP → 4 H2O + 4 CO2 + 8 NADP + 4 ACP + Iso-C14:0 ACP in the cytosol. b-ketoacyl synthetase (Iso-C14:0) (EC 2.3.1.179, 2.3.1.41), encoded by HFBJIN_05830 or HFBJIN_20365.
- 12 H+ + 8 NADPH + 4 Malonyl-acyl-carrierprotein- + Iso-C7:0 ACP → 4 H2O + 4 CO2 + 8 NADP + 4 ACP + iso-C15:0 ACP in the cytosol. b-ketoacyl synthetase (Iso-C15:0) (EC 2.3.1.179, 2.3.1.41), encoded by HFBJIN_05830 or HFBJIN_20365.
- 15 H+ + 10 NADPH + 5 Malonyl-acyl-carrierprotein- + Fatty Acid (n-C5:0 ACP) → 5 H2O + 5 CO2 + 10 NADP + 5 ACP + pentadecanoyl-ACP (n-C15:0ACP) in the cytosol. b-ketoacyl synthetase (C15:0) (EC 2.3.1.179, 2.3.1.41), encoded by HFBJIN_05830 or HFBJIN_20365.
- 15 H+ + 10 NADPH + 5 Malonyl-acyl-carrierprotein- + Iso-C6:0 ACP → 5 H2O + 5 CO2 + 10 NADP + 5 ACP + Iso-C16:0 ACP in the cytosol. b-ketoacyl synthetase (Iso-C16:0) (EC 2.3.1.179, 2.3.1.41), encoded by HFBJIN_05830 or HFBJIN_20365.
- 18 H+ + 12 NADPH + 6 Malonyl-acyl-carrierprotein- + Fatty Acid (n-C5:0 ACP) → 6 H2O + 6 CO2 + 12 NADP + 6 ACP + heptadecanoyl-ACP (n-C17:0ACP) in the cytosol. b-ketoacyl synthetase (C17:0) (EC 2.3.1.179, 2.3.1.41), encoded by HFBJIN_05830 or HFBJIN_20365.
- H+ + Malonyl-acyl-carrierprotein- → CO2 + Acetyl-ACP in the cytosol. MALONYL-ACPDECARBOX-RXN (EC 2.3.1.179, 2.3.1.41), encoded by HFBJIN_05830 or HFBJIN_20365.
- H+ + NADH + (2E)-Dodecenoyl-[acp] → NAD + Dodecanoyl-ACP in the cytosol. Dodecanoyl-[acyl-carrier protein]:malonyl-CoA C-acyltransferase(decarboxylating, oxoacyl- and enoyl-reducing) (EC 1.3.1.9), encoded by HFBJIN_05815 or HFBJIN_05820. KEGG R04724; MetaNetX MNXR109080.
- D-3-Hydroxyhexanoyl-[acp] ⇌ H2O + (2E)-Hexenoyl-[acp] in the cytosol. (3R)-3-Hydroxybutanoyl-[acyl-carrier-protein] hydro-lyase (EC 2.3.1.86), encoded by HFBJIN_05820. KEGG R04954; MetaNetX MNXR94887.
- H+ + NADH + (2E)-Hexenoyl-[acp] → NAD + Hexanoyl-ACP in the cytosol. Hexanoyl-[acyl-carrier protein]:malonyl-CoA C-acyltransferase(decarboxylating, oxoacyl- and enoyl-reducing) (EC 1.3.1.9), encoded by HFBJIN_05815 or HFBJIN_05820. KEGG R04955; MetaNetX MNXR109246.
- R-3-hydroxypalmitoyl-acyl-carrierprotein- ⇌ H2O + (2E)-Hexadecenoyl-[acp] in the cytosol. (3R)-3-Hydroxypalmitoyl-[acyl-carrier-protein] hydro-lyase (EC 2.3.1.86), encoded by HFBJIN_05820. KEGG R04544; MetaNetX MNXR94881.
- H+ + NADH + (2E)-Hexadecenoyl-[acp] → NAD + hexadecanoyl-acp in the cytosol. Hexadecanoyl-[acyl-carrier protein]:malonyl-CoA C-acyltransferase(decarboxylating, oxoacyl- and enoyl-reducing) (EC 1.3.1.9), encoded by HFBJIN_05815 or HFBJIN_05820. KEGG R04969; MetaNetX MNXR109258.
- H+ + NADH + (2E)-Hexadecenoyl-[acp] → NAD + Palmitoyl-ACP in the cytosol. trans hexadecenoyl-[acp] reductase (EC 1.3.1.9), encoded by HFBJIN_05815.
- (R)-3-Hydroxyoctanoyl-[acyl-carrier protein] → H2O + (2E)-Octenoyl-[acp] in the cytosol. (3R)-3-Hydroxybutanoyl-[acyl-carrier-protein] hydro-lyase (EC 2.3.1.86), encoded by HFBJIN_05820. KEGG R04537; MetaNetX MNXR94888.
- H+ + NADH + (2E)-Octenoyl-[acp] → NAD + Octanoyl-ACP in the cytosol. Octanoyl-[acyl-carrier protein]:malonyl-CoA C-acyltransferase(decarboxylating, oxoacyl- and enoyl-reducing) (EC 1.3.1.9), encoded by HFBJIN_05815 or HFBJIN_05820. KEGG R04958; MetaNetX MNXR109249.
- HMA ⇌ H2O + (2E)-Tetradecenoyl-[acp] in the cytosol. (3R)-3-Hydroxypalmitoyl-[acyl-carrier-protein] hydro-lyase (EC 2.3.1.86), encoded by HFBJIN_05820. KEGG R04568; MetaNetX MNXR94879.
- H+ + NADH + (2E)-Tetradecenoyl-[acp] → NAD + Myristoyl-ACP in the cytosol. Tetradecanoyl-[acyl-carrier protein]:malonyl-CoA C-acyltransferase(decarboxylating, oxoacyl- and enoyl-reducing) (EC 1.3.1.9), encoded by HFBJIN_05815 or HFBJIN_05820. KEGG R04966; MetaNetX MNXR109255.
- H+ + NADH + trans-2,3-Dehydroacyl-[acyl-carrier protein] → NAD + Acyl-[acyl-carrier protein] in the cytosol. acyl-[acyl-carrier-protein]:NAD+ oxidoreductase (EC 1.3.1.9), encoded by HFBJIN_05815. KEGG R01403; MetaNetX MNXR106970.
- S-Adenosyl-L-methionine + Phospholipid olefinic fatty acid → H+ + S-Adenosyl-homocysteine + Phospholipid cyclopropane fatty acid in the cytosol. S-Adenosyl-L-methionine:unsaturated-phospholipid methyltransferase (cyclizing) (EC 2.1.1.79), encoded by HFBJIN_20955 or HFBJIN_25540. KEGG R03411; MetaNetX MNXR108154.
- H+ + NADH + (2E)-Octadecenoyl-[acp] → NAD + Stearoyl-[acyl-carrier protein] in the cytosol. rxn07579 (EC 1.3.1.9), encoded by HFBJIN_05815. KEGG R07765; MetaNetX MNXR111353.
- 2 S-Adenosyl-L-methionine + phosphatidylethanolamine dihexadec-9enoyl → 3 H+ + 2 S-Adenosyl-homocysteine + cyclopropane phosphatidylethanolamine dihexadec-9,10-cyclo-anoyl in the cytosol. cyclopropane fatty acid synthase (Phosphatidylethanolamine, n-C16:0) (EC 2.1.1.79), encoded by HFBJIN_20955 or HFBJIN_25540.
- 2 S-Adenosyl-L-methionine + Phosphatidylglycerol dihexadec-9-enoyl → 2 H+ + 2 S-Adenosyl-homocysteine + cyclopropane phosphatidylglycerol dihexadec-9,10-cyclo-anoyl in the cytosol. cyclopropane fatty acid synthase (Phosphatidylglycerol, n-C16:0) (EC 2.1.1.79), encoded by HFBJIN_20955 or HFBJIN_25540.
- 2 S-Adenosyl-L-methionine + phosphatidylethanolamine dioctadec-11-enoyl → 3 H+ + 2 S-Adenosyl-homocysteine + cyclopropane phosphatidylethanolamine dioctadec-11,12-cyclo-anoyl in the cytosol. cyclopropane fatty acid synthase (Phosphatidylethanolamine, n-C18:0) (EC 2.1.1.79), encoded by HFBJIN_20955 or HFBJIN_25540.
- 2 S-Adenosyl-L-methionine + Phosphatidylglycerol dioctadec-11-enoyl → 2 H+ + 2 S-Adenosyl-homocysteine + cyclopropane phosphatidylglycerol dioctadec-11,12-cyclo-anoyl in the cytosol. cyclopropane fatty acid synthase (Phosphatidylglycerol, n-C18:0) (EC 2.1.1.79), encoded by HFBJIN_20955 or HFBJIN_25540.
- H+ + NADH + trans-3-cis-5-dodecenoyl-[acyl-carrier protein] ⇌ NAD + cis-dodec-5-enoyl-[acyl-carrier protein] in the cytosol. enoyl-[acyl-carrier-protein] reductase (NADH) (n-C12:1) (EC 1.3.1.9), encoded by HFBJIN_05815.
- H+ + NADH + trans-3-cis-7-myristoleoyl-[acyl-carrier protein] ⇌ NAD + Tetradecenoyl-ACP in the cytosol. enoyl-[acyl-carrier-protein] reductase (NADH) (n-C14:1) (EC 1.3.1.9), encoded by HFBJIN_05815.
- H+ + NADH + trans-3-cis-9-palmitoleoyl-[acyl-carrier protein] ⇌ NAD + Hexadecenoyl-ACP in the cytosol. enoyl-[acyl-carrier-protein] reductase (NADH) (n-C16:1) (EC 1.3.1.9), encoded by HFBJIN_05815.
- H+ + NADH + trans-3-cis-11-vacceoyl-[acyl-carrier protein] ⇌ NAD + Octadecenoyl-ACP in the cytosol. enoyl-[acyl-carrier-protein] reductase (NADH) (n-C18:1) (EC 1.3.1.9), encoded by HFBJIN_05815.